Path2Models BMID000000142354: Pantothenate and CoA biosynthesis
Organism: Bacillus thuringiensis Bt407
19 reactions and 24 genes.
The model assigns no subsystems; reactions are grouped by the KEGG pathway of their KEGG reaction, so a group may be only a fragment of its pathway. Arrows are two-way because the pipeline did not curate directions.

1. pyruvate:pyruvate acetaldehydetransferase (decarboxylating) (MNXR392_i), EC 2.2.1.6, 4.1.3.18
   H(+) + 2 pyruvate <-> CO(2) + 2-acetyllactate  (intracellular)
   Genes: BTB_c09510 or BTB_c14390 or BTB_c14400 or BTB_c18280 or BTB_c18290

2. 2,3-Dihydroxy-3-methylbutanoate:NADP+ oxidoreductase (isomerizing) (MNXR3145_i), EC 1.1.1.86
   H(+) + 2-acetyllactate + NADPH <-> NADP(+) + 2,3-dihydroxy-3-methylbutanoate  (intracellular)
   Genes: BTB_c14410 or BTB_c18300

3. 2,3-Dihydroxy-3-methylbutanoate hydro-lyase (MNXR1535_i), EC 4.2.1.9
   2,3-dihydroxy-3-methylbutanoate <-> H2O + 3-methyl-2-oxobutanoate  (intracellular)
   Genes: BTB_c18310

4. L-Valine:2-oxoglutarate aminotransferase (MNXR32586_i), EC 2.6.1.42, 2.6.1.6
   3-methyl-2-oxobutanoate + L-glutamate <-> L-valine zwitterion + 2-oxoglutarate  (intracellular)
   Genes: BTB_c14380 or BTB_c18270 or BTB_c43060

5. 5,10-Methylenetetrahydrofolate:3-methyl-2-oxobutanoate hydroxymethyltransferase (MNXR3626_i), EC 2.1.2.11
   (6R)-5,10-methylenetetrahydrofolate + H2O + 3-methyl-2-oxobutanoate <-> (6S)-5,6,7,8-tetrahydrofolate + 2-dehydropantoate  (intracellular)
   Genes: BTB_c15800

6. (R)-Pantoate:NADP+ 2-oxidoreductase (MNXR1788_i), EC 1.1.1.169
   H(+) + NADPH + 2-dehydropantoate <-> NADP(+) + (R)-pantoate  (intracellular)
   Genes: BTB_c18560 or BTB_c40480

7. (R)-Pantoate:beta-alanine ligase (AMP-forming) (MNXR4088_i), EC 6.3.2.1
   H(+) + diphosphate(3-) + AMP + (R)-pantothenate <-> beta-alanine zwitterion + ATP + (R)-pantoate  (intracellular)
   Genes: BTB_c15810

8. L-aspartate 1-carboxy-lyase (beta-alanine-forming) (MNXR855_i), EC 4.1.1.11, 4.1.1.15
   H(+) + L-aspartate(1-) <-> CO(2) + beta-alanine zwitterion  (intracellular)
   Genes: BTB_c15820

9. Pantothenate amidohydrolase (MNXR6078_i), EC 3.5.1.22
   H2O + (R)-pantothenate <-> beta-alanine zwitterion + (R)-pantoate  (intracellular)
   Genes: BTB_c15810

10. N-[(R)-4'-Phosphopantothenoyl]-L-cysteine carboxy-lyase (MNXR4382_i), EC 4.1.1.36
   H(+) + N-[(R)-4-phosphonatopantothenoyl]-L-cysteinate <-> CO(2) + D-pantetheine 4'-phosphate  (intracellular)
   Genes: BTB_c39950

11. ATP:pantothenate 4'-phosphotransferase (MNXR5843_i), EC 2.7.1.33, 2.7.1.34
   H(+) + D-pantetheine 4'-phosphate + ADP <-> pantetheine + ATP  (intracellular)
   Genes: BTB_c00740 or BTB_c30190

12. ATP:pantetheine-4'-phosphate adenylyltransferase (MNXR4514_i), EC 2.7.7.3
   H(+) + ATP + D-pantetheine 4'-phosphate <-> diphosphate(3-) + 3'-dephospho-CoA(2-)  (intracellular)
   Genes: BTB_c40570

13. ATP:dephospho-CoA 3'-phosphotransferase (MNXR1772_i), EC 2.7.1.24
   H(+) + CoA + ADP <-> ATP + 3'-dephospho-CoA(2-)  (intracellular)
   Genes: BTB_c47350

14. Dephospho-CoA nucleotidohydrolase (MNXR1773_i), EC 3.6.1.9
   H2O + 3'-dephospho-CoA(2-) <-> 2 H(+) + AMP + D-pantetheine 4'-phosphate  (intracellular)
   Genes: BTB_c40570

15. (R)-4'-Phosphopantothenate:L-cysteine ligase (MNXR4401_i), EC 6.3.2.5
   H(+) + diphosphate(3-) + AMP + N-[(R)-4-phosphonatopantothenoyl]-L-cysteinate <-> ATP + (R)-4'-phosphopantothenate + L-cysteine zwitterion  (intracellular)
   Genes: BTB_c39950

16. (R)-4'-Phosphopantothenate:L-cysteine ligase (MNXR4400_i), EC 6.3.2.5
   (R)-4'-phosphopantothenate + L-cysteine zwitterion + CTP(3-) <-> H(+) + diphosphate(3-) + CMP + N-[(R)-4-phosphonatopantothenoyl]-L-cysteinate  (intracellular)
   Genes: BTB_c39950

17. ATP:pantothenate 4'-phosphotransferase (MNXR15661_i), EC 2.7.1.33
   H(+) + N-[(R)-4-phosphonatopantothenoyl]-L-cysteinate + ADP <-> ATP + N-[(R)-pantothenoyl]-L-cysteinate  (intracellular)
   Genes: BTB_c00740 or BTB_c30190

18. ATP:pantothenate 4'-phosphotransferase (MNXR4362_i), EC 2.7.1.33
   H(+) + (R)-4'-phosphopantothenate + ADP <-> ATP + (R)-pantothenate  (intracellular)
   Genes: BTB_c00740 or BTB_c30190

19. CoA:apo-[acyl-carrier-protein] pantetheinephosphotransferase (MNXR35618_i), EC 2.7.8.-, 2.7.8.7
   CoA + apo-[acyl-carrier protein] <-> adenosine 3',5'-bisphosphate + holo-[acyl-carrier protein]  (intracellular)
   Genes: BTB_c02650 or BTB_c23910 or BTB_c25360

Genes: BTB_c14380, BTB_c18270, BTB_c43060, BTB_c18310, BTB_c09510, BTB_c14390, BTB_c14400, BTB_c18280, BTB_c18290, BTB_c15810, BTB_c15820, BTB_c47350, BTB_c02650, BTB_c23910, BTB_c25360, BTB_c00740, BTB_c30190, BTB_c39950, BTB_c18560, BTB_c40480, BTB_c15800, BTB_c14410, BTB_c18300, BTB_c40570